One subsystem of 907.0 (lanl/friendlyNets), a genome-scale metabolic model of Megasphaera elsdenii: 12 reactions and 3 genes.
The model file names no subsystems; reactions are grouped by the subsystem or pathway that their identifiers have in BiGG, VMH, KEGG or MetaCyc, so a group may be only a fragment of its pathway.

reaction | equation | compartment | EC | gene rule | PMID
Hexanoyl-CoA:acetyl-CoA C-acyltransferase | Hexanoyl-CoA + Acetyl-CoA <-> 3-Oxooctanoyl-CoA + CoA | cytosol | 2.3.1.16 | WP_014015982.1 | -
(S)-Hydroxydecanoyl-CoA hydro-lyase | (S)-Hydroxydecanoyl-CoA <-> (2E)-Decenoyl-CoA + H2O | cytosol | 4.2.1.17, 4.2.1.74 | WP_022496988.1 | -
(S)-3-Hydroxydodecanoyl-CoA hydro-lyase | (S)-3-Hydroxydodecanoyl-CoA <-> (2E)-Dodecenoyl-CoA + H2O | cytosol | 4.2.1.17, 4.2.1.74 | WP_022496988.1 | -
(S)-3-Hydroxyhexadecanoyl-CoA hydro-lyase | (S)-3-Hydroxyhexadecanoyl-CoA <-> (2E)-Hexadecenoyl-CoA + H2O | cytosol | 4.2.1.17, 4.2.1.74 | WP_022496988.1 | -
Octanoyl-CoA:acetyl-CoA C-acyltransferase | Octanoyl-CoA + Acetyl-CoA <-> 3-Oxodecanoyl-CoA + CoA | cytosol | 2.3.1.16 | WP_014015982.1 or WP_014015982.1 | -
myristoyl-CoA:acetylCoA C-myristoyltransferase | Myristoyl-CoA + Acetyl-CoA <-> 3-Oxopalmitoyl-CoA + CoA | cytosol | 2.3.1.155, 2.3.1.16 | WP_014015982.1 | -
(S)-Hydroxyoctanoyl-CoA hydro-lyase | (S)-Hydroxyoctanoyl-CoA <-> (2E)-Octenoyl-CoA + H2O | cytosol | 4.2.1.17, 4.2.1.74 | WP_022496988.1 | -
Decanoyl-CoA:acetyl-CoA C-acyltransferase | Decanoyl-CoA + Acetyl-CoA <-> 3-Oxododecanoyl-CoA + CoA | cytosol | 2.3.1.16 | WP_014015982.1 or WP_014015982.1 | -
butanoyl-CoA:acetyl-CoA C-butanoyltransferase | Acetyl-CoA + Butyryl-CoA <-> 3-Oxohexanoyl-CoA + CoA | cytosol | 2.3.1.16, 2.3.1.9 | WP_014015982.1 or WP_014015982.1 or WP_014015981.1 | -
(S)-3-Hydroxytetradecanoyl-CoA hydro-lyase | (S)-3-Hydroxytetradecanoyl-CoA <-> (2E)-Tetradecenoyl-CoA + H2O | cytosol | 4.2.1.17, 4.2.1.74 | WP_022496988.1 | -
(S)-Hydroxyhexanoyl-CoA hydro-lyase | (S)-Hydroxyhexanoyl-CoA <-> (2E)-Hexenoyl-CoA + H2O | cytosol | 4.2.1.-, 4.2.1.17, 4.2.1.74 | WP_022496988.1 | -
Lauroyl-CoA:acetyl-CoA C-acyltransferase | Lauroyl-CoA + Acetyl-CoA <-> 3-Oxotetradecanoyl-CoA + CoA | cytosol | 2.3.1.16 | WP_014015982.1 or WP_014015982.1 | -

Genes: WP_014015982.1, WP_022496988.1, WP_014015981.1

Subsystem: Fatty acid elongation